photosynthesis light reactions in Thalassiosira pseudonana
Subsystem of 16bestgem Thalassiosira pseudonana, a genome-scale metabolic model of Thalassiosira pseudonana. It holds 4 reactions and 24 genes.

reaction | equation | compartment | EC | gene rule | PMID
1.18.1.2-RXN: ferredoxin--NADP+ reductase | NADP+ + H+ + 2 a reduced ferredoxin [iron-sulfur] cluster <-> 2 an oxidized ferredoxin [iron-sulfur] cluster + NADPH | extracellular | - | (THAPS_10895) or (THAPSDRAFT_34592 and THAPSDRAFT_25892 and THAPSDRAFT_4914) or (THAPSDRAFT_25892 and THAPSDRAFT_4914) or (THAPSDRAFT_34592) or (THAPSDRAFT_25892) | -
RXN-15479 | hν [cytosol] + a reduced plastocyanin [cytosol] + an oxidized ferredoxin [iron-sulfur] cluster [extracellular] -> an oxidized plastocyanin [cytosol] + a reduced ferredoxin [iron-sulfur] cluster [extracellular] | several | - | (THAPSDRAFT_bd308) or (THAPSDRAFT_bd1611) or (THAPSDRAFT_bd1048) or (THAPSDRAFT_bd1350) or (THAPSDRAFT_bd1339) | -
PLASTOQUINOL--PLASTOCYANIN-REDUCTASE-RXN: Q-cycle | a plastoquinol [cytosol] + 2 an oxidized plastocyanin [cytosol] + 2 H+ [extracellular] -> a plastoquinone [cytosol] + 2 a reduced plastocyanin [cytosol] + 4 H+ [cytosol] | several | - | (THAPSDRAFT_38231 and THAPSDRAFT_270229) or (THAPSDRAFT_bd467) or (THAPSDRAFT_bd573) or (THAPSDRAFT_bd466) or (THAPSDRAFT_32914) | -
PSII-RXN: cytochrome c550, PsbV | hν [cytosol] + 2 a plastoquinone [cytosol] + 4 H+ [extracellular] + 2 H2O [cytosol] -> 2 a plastoquinol [cytosol] + 4 H+ [cytosol] + dioxygen [cytosol] | several | - | (THAPSDRAFT_bd1736) or (THAPSDRAFT_2848) or (THAPSDRAFT_34554) or (THAPSDRAFT_270242) or (THAPSDRAFT_3258) or (THAPSDRAFT_bd1387) or (THAPSDRAFT_2597) or (THAPSDRAFT_bd1313) or (THAPSDRAFT_bd1039) | -

Genes: THAPS_10895, THAPSDRAFT_34592, THAPSDRAFT_25892, THAPSDRAFT_4914, THAPSDRAFT_38231, THAPSDRAFT_270229, THAPSDRAFT_bd467, THAPSDRAFT_bd573, THAPSDRAFT_bd466, THAPSDRAFT_32914, THAPSDRAFT_bd1736, THAPSDRAFT_2848, THAPSDRAFT_34554, THAPSDRAFT_270242, THAPSDRAFT_3258, THAPSDRAFT_bd1387, THAPSDRAFT_2597, THAPSDRAFT_bd1313, THAPSDRAFT_bd1039, THAPSDRAFT_bd308, THAPSDRAFT_bd1611, THAPSDRAFT_bd1048, THAPSDRAFT_bd1350, THAPSDRAFT_bd1339